Reactions with no subsystem in Spirochaeta smaragdinae (strain DSM 11293 / JCM 15392 / SEBR 4228) (part 2 of 4)
Subsystem of Path2Models BMID000000140946, a genome-scale metabolic model of Spirochaeta smaragdinae (strain DSM 11293 / JCM 15392 / SEBR 4228). It holds 574 reactions and 479 genes.

150. MNXR62000_i
   pyruvate + AH2 ⇌ (S)-lactate + an oxidized electron acceptor  (intracellular)
   Genes: MetaCyc_GI0C_2600_MONOMER

151. MNXR61999_i, EC 1.1.2.3
   (S)-lactate + 2 ferricytochrome c ⇌ 2 a reduced c-type cytochrome + pyruvate  (intracellular)
   Genes: MetaCyc_GI0C_2600_MONOMER

152. 2-Acetolactate pyruvate-lyase (carboxylating) (MNXR56370_i), EC 2.2.1.6
   pyruvate + 2-Hydroxyethyl-ThPP ⇌ H(+) + 2-acetyllactate + Thiamine diphosphate  (intracellular)
   Genes: Spirs_1604 or Spirs_1605 or Spirs_2752

153. MNXR62612_i
   Thiamine diphosphate + a [pyruvate dehydrogenase E2 protein] N6-S-acetyldihydrolipoyl-L-lysine ⇌ a [pyruvate dehydrogenase E2 protein] N6-lipoyl-L-lysine + 2-Hydroxyethyl-ThPP  (intracellular)
   Genes: MetaCyc_GI0C_598_MONOMER or MetaCyc_GI0C_599_MONOMER

154. MNXR24112_i, EC 1.2.4.1
   H(+) + pyruvate + a [pyruvate dehydrogenase E2 protein] N6-lipoyl-L-lysine ⇌ CO(2) + a [pyruvate dehydrogenase E2 protein] N6-S-acetyldihydrolipoyl-L-lysine  (intracellular)
   Genes: MetaCyc_GI0C_598_MONOMER or MetaCyc_GI0C_599_MONOMER

155. R09094 (MNXR55423_i)
   H(+) + formate ⇌ CO(2) + H2  (intracellular)
   Genes: MetaCyc_GI0C_2893_MONOMER

156. MNXR62640_i, EC 2.5.1.3
   2 H(+) + 2-Methyl-4-amino-5-hydroxymethylpyrimidine diphosphate + 2-(2-carboxy-4-methylthiazol-5-yl)ethyl phosphate ⇌ diphosphate(3-) + CO(2) + thiamine(1+) monophosphate(2-)  (intracellular)
   Genes: MetaCyc_GI0C_767_MONOMER

157. MNXR63219_i
   H(+) + a 2(R)-hydroperoxy fatty acid ⇌ CO(2) + H2O + fatty aldehyde  (intracellular)

158. MNXR55115_i, EC 3.5.1.6
   H(+) + H(+) + 3-ureido-isobutyrate + H2O ⇌ CO(2) + NH4(+) + (R)-3-aminoisobutyric acid zwitterion  (intracellular)
   Genes: MetaCyc_GI0C_1458_MONOMER

159. MNXR63793_i, EC 2.3.1.41
   H(+) + a hexanoyl-[acp] + malonyl-CoA ⇌ CoA + CO(2) + a 3-oxo-octanoyl-[acp]  (intracellular)
   Genes: MetaCyc_GI0C_2334_MONOMER

160. MNXR23868_i, EC 1.1.1.100
   H(+) + NADPH + a 3-oxo-octanoyl-[acp] ⇌ a (R)-3-hydroxyoctanoyl-[acp] + NADP(+)  (intracellular)

161. MNXR64024_i, EC 1.1.1.100
   H(+) + a cis,cis-delta5,23-3-oxo-C42:2-[acp] + NADPH ⇌ a cis,cis-delta5,23-3-hydroxyC42:2-[acp] + NADP(+)  (intracellular)
   Genes: MetaCyc_GI0C_2333_MONOMER

162. MNXR24442_i, EC 1.1.1.100
   NADPH + a 3-oxo-behenoyl-[acp] ⇌ NADP(+) + a (R)-3-hydroxybehenoyl-[acp]  (intracellular)
   Genes: MetaCyc_GI0C_2333_MONOMER

163. NADPH:quinone oxidoreductase (MNXR60400_i), EC 1.6.5.10, 1.6.5.2
   H(+) + a quinone + NADPH ⇌ a quinol + NADP(+)  (intracellular)
   Genes: MetaCyc_GI0C_298_MONOMER

164. MNXR37177_i, EC 1.1.5.4
   a quinone + (S)-malate ⇌ a quinol + oxaloacetate  (intracellular)
   Genes: MetaCyc_GI0C_2600_MONOMER

165. citrate oxaloacetate-lyase (forming acetate from the pro-S carboxymethyl group of citrate) (MNXR1171_i), EC 4.1.3.6
   citrate ⇌ acetate + oxaloacetate  (intracellular)
   Genes: Spirs_2209 or Spirs_2210 or Spirs_2211 or Spirs_2537 or Spirs_3332 or MetaCyc_GI0C_2245_MONOMER

166. O3-acetyl-L-serine:thiosulfate 2-amino-2-carboxyethyltransferase (reducing, L-cysteine-forming) (MNXR15807_i), EC 2.5.1.47, 2.5.1.49, 4.2.99.8
   H(+) + thioredoxin + trioxidosulfanidosulfate(1-) + O-acetyl-L-serine zwitterion ⇌ thioredoxin disulfide + acetate + L-cysteine zwitterion + HSO(3)(-)  (intracellular)
   Genes: Spirs_2950 or Spirs_2949

167. MNXR20227_i, EC 3.1.2.16
   6 H2O + a [citrate-lyase] (acetyl form) ⇌ 6 acetate + a [citrate-lyase] (thiol form)  (intracellular)

168. MNXR19391_i, EC 2.3.1.49
   S-acetylphosphopantotheine(2-) + a [citrate-lyase] (thiol form) ⇌ D-pantetheine 4'-phosphate + a [citrate-lyase] (acetyl form)  (intracellular)

169. MNXR20228_i, EC 4.1.3.34
   oxaloacetate + a [citrate-lyase] (acetyl form) ⇌ a [citrate-lyase] (citryl form)  (intracellular)
   Genes: MetaCyc_GI0C_2245_MONOMER or MetaCyc_GI0C_2244_MONOMER

170. MNXR20229_i, EC 2.8.3.10
   citrate + a [citrate-lyase] (acetyl form) ⇌ a [citrate-lyase] (citryl form) + acetate  (intracellular)
   Genes: MetaCyc_GI0C_2245_MONOMER or MetaCyc_GI0C_2243_MONOMER

171. O3-Acetyl-L-serine acetate-lyase (adding hydrogen sulfide) (MNXR15376_i), EC 2.5.1.47
   2 H(+) + acetate + L-selenocysteine zwitterion ⇌ H(+) + O-acetyl-L-serine zwitterion + hydrogen selenide  (intracellular)
   Genes: MetaCyc_GI0C_2993_MONOMER or MetaCyc_GI0C_2994_MONOMER

172. phenyl acetate acetylhydrolase (MNXR35585_i), EC 3.1.1.2
   H2O + phenyl acetate ⇌ H(+) + acetate + phenol  (intracellular)
   Genes: MetaCyc_GI0C_936_MONOMER

173. aryl-sulfate sulfohydrolase (MNXR59230_i), EC 3.1.6.1
   H(+) + phenol + sulfate ⇌ aryl sulfate + H2O  (intracellular)
   Genes: MetaCyc_GI0C_650_MONOMER or MetaCyc_GI0C_3080_MONOMER

174. Acetyl-CoA:citrate CoA-transferase (MNXR8345_i), EC 2.8.3.10
   citrate + acetyl-CoA(4-) ⇌ (3S)-citryl-CoA(6-) + acetate  (intracellular)
   Genes: MetaCyc_GI0C_2243_MONOMER

175. MNXR20224_i, EC 6.2.1.22
   acetate + ATP + a [citrate-lyase] (thiol form) ⇌ diphosphate(3-) + AMP + a [citrate-lyase] (acetyl form)  (intracellular)
   Genes: MetaCyc_GI0C_2240_MONOMER

176. MNXR62383_i, EC 2.5.1.-
   Geranylgeranyl diphosphate + 3 Isopentenyl diphosphate ⇌ 3 diphosphate(3-) + all-trans-Heptaprenyl diphosphate  (intracellular)
   Genes: MetaCyc_GI0C_1624_MONOMER

177. MNXR63715_i, EC 2.5.1.39
   4-hydroxybenzoate + all-trans-Heptaprenyl diphosphate ⇌ diphosphate(3-) + 3-heptaprenyl-4-hydroxybenzoate  (intracellular)
   Genes: MetaCyc_GI0C_4113_MONOMER

178. MNXR56197_i, EC 2.5.1.39
   H(+) + diphosphate(3-) + 3-decaprenyl-4-hydroxybenzoate ⇌ 4-hydroxybenzoate + all-trans-decaprenyl diphosphate  (intracellular)
   Genes: MetaCyc_GI0C_4113_MONOMER

179. MNXR21421_i, EC 2.5.1.39
   4-hydroxybenzoate + a polyisoprenyl diphosphate ⇌ diphosphate(3-) + a 4-hydroxy-3-polyprenylbenzoate  (intracellular)
   Genes: MetaCyc_GI0C_4113_MONOMER

180. Deoxynucleoside triphosphate:DNA deoxynucleotidyltransferase (MNXR59141_i), EC 2.7.7.31, 2.7.7.49, 2.7.7.7
   2'-deoxyribonucleoside triphosphate + DNA ⇌ diphosphate(3-) + DNA  (intracellular)
   Genes: MetaCyc_GI0C_88_MONOMER or MetaCyc_GI0C_4110_MONOMER or MetaCyc_GI0C_3_MONOMER or MetaCyc_GI0C_1344_MONOMER or MetaCyc_GI0C_1958_MONOMER or MetaCyc_GI0C_2941_MONOMER or MetaCyc_GI0C_3729_MONOMER

181. MNXR61634_i, EC 3.1.11.1
   H2O + DNA ⇌ DNA + a nucleoside monophosphate  (intracellular)
   Genes: MetaCyc_GI0C_3096_MONOMER

182. MNXR61637_i, EC 3.1.11.6
   H2O + single-stranded DNA ⇌ a single-stranded oligodeoxyribonucleotide + a nucleoside monophosphate  (intracellular)
   Genes: MetaCyc_GI0C_1359_MONOMER or MetaCyc_GI0C_1360_MONOMER

183. 5'-ribonucleotide phosphohydrolase (MNXR36394_i), EC 3.1.3.31, 3.1.3.5
   H2O + a nucleoside monophosphate ⇌ ribonucleoside + phosphate  (intracellular)
   Genes: MetaCyc_GI0C_1054_MONOMER

184. MNXR38001_i, EC 3.1.13.5
   a tRNA precursor with a 5' extension and a short 3' extension ⇌ a tRNA precursor with a 5' extension + a nucleoside monophosphate  (intracellular)
   Genes: MetaCyc_GI0C_1958_MONOMER

185. MNXR37944_i, EC 3.1.13.1
   a tRNA precursor with a 5' extension and a long 3' trailer ⇌ a tRNA precursor with a 5' extension + a nucleoside monophosphate  (intracellular)
   Genes: MetaCyc_GI0C_1959_MONOMER

186. MNXR37999_i, EC 2.7.7.56
   ribonucleoside diphosphate + a tRNA precursor with a 5' extension ⇌ a tRNA precursor with a 5' extension and a short 3' extension + phosphate  (intracellular)
   Genes: MetaCyc_GI0C_2404_MONOMER

187. MNXR24313_i, EC 3.1.26.12
   a polycistronic tRNA precursor ⇌ a tRNA precursor with a 5' extension and a short 3' extension + a polycistronic tRNA precursor  (intracellular)
   Genes: MetaCyc_GI0C_1959_MONOMER

188. MNXR19665_i, EC 3.1.26.5
   a tRNA precursor with a 5' extension and a short 3' extension ⇌ a single-stranded RNA + a tRNA precursor with a short 3' extension  (intracellular)
   Genes: MetaCyc_GI0C_7_MONOMER or MetaCyc_GI0C_1959_MONOMER

189. MNXR19661_i, EC 3.1.26.12
   RNase E degradation substrate mRNA ⇌ a single-stranded RNA  (intracellular)
   Genes: MetaCyc_GI0C_1959_MONOMER

190. MNXR24321_i, EC 3.1.26.12
   RNase E mRNA processing substrate ⇌ RNase E processing product mRNA + a single-stranded RNA  (intracellular)
   Genes: MetaCyc_GI0C_1959_MONOMER

191. MNXR24322_i, EC 3.1.26.12
   5S rRNA + 2 a single-stranded RNA ⇌ 9S rRNA  (intracellular)
   Genes: MetaCyc_GI0C_1959_MONOMER

192. MNXR24308_i, EC 3.1.26.5
   a tRNA precursor with a 5' extension ⇌ a single-stranded RNA + an uncharged tRNA  (intracellular)
   Genes: MetaCyc_GI0C_1959_MONOMER

193. MNXR24323_i, EC 3.1.26.12
   RNase G degradation substrate mRNA ⇌ 2 a single-stranded RNA  (intracellular)
   Genes: MetaCyc_GI0C_1959_MONOMER

194. MNXR19663_i, EC 3.1.26.3
   RNase III mRNA processing substrate ⇌ RNase III processing product mRNA + 2 a single-stranded RNA  (intracellular)
   Genes: MetaCyc_GI0C_1959_MONOMER or MetaCyc_GI0C_1918_MONOMER

195. MNXR38002_i, EC 3.1.13.5
   a tRNA precursor with a short 3' extension ⇌ an uncharged tRNA + a nucleoside monophosphate  (intracellular)
   Genes: MetaCyc_GI0C_1958_MONOMER

196. MNXR38000_i, EC 2.7.7.56
   ribonucleoside diphosphate + an uncharged tRNA ⇌ a tRNA precursor with a short 3' extension + phosphate  (intracellular)
   Genes: MetaCyc_GI0C_2404_MONOMER

197. MNXR36848_i, EC 3.1.13.1
   a nucleoside monophosphate ⇌ RNase II degradation substrate mRNA  (intracellular)
   Genes: MetaCyc_GI0C_1959_MONOMER

198. MNXR37998_i, EC 3.1.13.1
   a tRNA precursor with a 5' extension and a long 3' trailer ⇌ a tRNA precursor with a 5' extension and a short 3' extension + a nucleoside monophosphate  (intracellular)
   Genes: MetaCyc_GI0C_1959_MONOMER

199. MNXR61655_i, EC 3.1.26.4
   H2O + a RNA-DNA hybrid ⇌ DNA + a nucleoside monophosphate  (intracellular)
   Genes: MetaCyc_GI0C_2368_MONOMER or MetaCyc_GI0C_1896_MONOMER

200. MNXR24306_i, EC 3.1.26.12
   a polycistronic tRNA precursor ⇌ a polycistronic tRNA precursor + a tRNA precursor with a 5' extension and a long 3' trailer  (intracellular)
   Genes: MetaCyc_GI0C_1959_MONOMER

201. MNXR20784_i, EC 6.3.4.5
   H(+) + canavaninosuccinate + diphosphate(3-) + AMP ⇌ O-ureidohomoserine + ATP + L-aspartate(1-)  (intracellular)
   Genes: MetaCyc_GI0C_3294_MONOMER

202. MNXR36924_i, EC 3.4.13.21
   an L-amino acid + L-aspartate(1-) ⇌ a dipetide with aspartate at N-terminal + H2O  (intracellular)
   Genes: MetaCyc_GI0C_1032_MONOMER

203. MNXR55148_i
   H(+) + ATP + coenzyme gamma-F420-2(4-) ⇌ H(+) + diphosphate(3-) + coenzyme F390 (adenosine)  (intracellular)
   Genes: MetaCyc_GI0C_1136_MONOMER

204. MNXR63933_i, EC 2.7.7.76
   H(+) + diphosphate(3-) + Mo(VI)-molybdopterin cytosine dinucleotide ⇌ H(+) + MoO2-molybdopterin cofactor + CTP(3-)  (intracellular)
   Genes: MetaCyc_GI0C_940_MONOMER

205. MNXR63860_i, EC 2.7.7.77
   H(+) + MoO2-molybdopterin cofactor + GTP ⇌ diphosphate(3-) + Mo(VI)-molybdopterin guanine dinucleotide  (intracellular)
   Genes: MetaCyc_GI0C_887_MONOMER

206. MNXR20176_i, EC 6.3.4.15
   a biotinylated [BCCP monomer] + diphosphate(3-) + AMP ⇌ a [biotin-carboxyl-carrier protein monomer] + ATP + biotin  (intracellular)
   Genes: MetaCyc_GI0C_1434_MONOMER or MetaCyc_GI0C_3292_MONOMER

207. diphosphate phosphohydrolase (MNXR4373_i), EC 3.6.1.1
   H(+) + 2 phosphate ⇌ diphosphate(3-) + H2O  (intracellular)
   Genes: MetaCyc_GI0C_1102_MONOMER or MetaCyc_GI0C_2702_MONOMER

208. GTP:GTP guanylyltransferase (MNXR8828_i), EC 2.7.7.65
   2 diphosphate(3-) + c-di-GMP(2-) ⇌ 2 GTP  (intracellular)
   Genes: MetaCyc_GI0C_529_MONOMER or MetaCyc_GI0C_775_MONOMER or MetaCyc_GI0C_862_MONOMER or MetaCyc_GI0C_1499_MONOMER or MetaCyc_GI0C_1960_MONOMER or MetaCyc_GI0C_2570_MONOMER or MetaCyc_GI0C_3540_MONOMER or MetaCyc_GI0C_4201_MONOMER or MetaCyc_GI0C_4279_MONOMER

209. CTP:N-acylneuraminate cytidylyltransferase (MNXR57146_i), EC 2.7.7.43
   diphosphate(3-) + CMP-N-acyl-beta-neuraminate ⇌ N-acylneuraminate + CTP(3-)  (intracellular)
   Genes: MetaCyc_GI0C_2975_MONOMER

210. MNXR63932_i, EC 2.7.7.41
   H(+) + a 1,2-diacylglycerol-3-phosphate + CTP(3-) ⇌ diphosphate(3-) + a CDP-2,3,4-saturated-diacylglycerol  (intracellular)
   Genes: MetaCyc_GI0C_262_MONOMER or MetaCyc_GI0C_2911_MONOMER

211. MNXR63945_i, EC 3.1.7.2
   H(+) + diphosphate(3-) + GTP ⇌ H(+) + guanosine 3'-diphosphate 5'-triphosphate + H2O  (intracellular)
   Genes: MetaCyc_GI0C_3092_MONOMER

212. MNXR21397_i, EC 6.3.1.-
   H(+) + diphosphate(3-) + N-acetylmuramoyl-L-alanyl-D-isoglutaminyl-N-(β-D-asparaginyl)-L-lysyl-D-alanyl-D-alanine-diphosphoundecaprenyl-N-acetylglucosamine + AMP ⇌ N-acetylmuramoyl-L-alanyl-D-isoglutaminyl-N-(β-D-asparatyl)-L-lysyl-D-alanyl-D-alanine-diphosphoundecaprenyl-N-acetylglucosamine + NH4(+) + ATP  (intracellular)
   Genes: MetaCyc_GI0C_2349_MONOMER

213. Cystathionine L-homocysteine-lyase (deaminating) (MNXR14767_i), EC 4.4.1.8
   H2O + cystathionine ⇌ homocysteine zwitterion + NH4(+) + pyruvate  (intracellular)
   Genes: Spirs_1016

214. MNXR2930_i, EC 2.1.1.10
   H(+) + 2 L-methionine zwitterion ⇌ S-methyl-L-methionine zwitterion + homocysteine zwitterion  (intracellular)
   Genes: MetaCyc_GI0C_616_MONOMER or MetaCyc_GI0C_4340_MONOMER

215. R07641 (MNXR1067_i), EC 6.3.4.16, 6.3.5.5
   2 H(+) + carbamoyl phosphate(2-) + 2 ADP + phosphate ⇌ NH4(+) + 2 ATP + bicarbonate  (intracellular)
   Genes: MetaCyc_GI0C_3589_MONOMER or MetaCyc_GI0C_3590_MONOMER

216. MNXR6776_i, EC 4.1.1.31
   oxaloacetate + phosphate ⇌ bicarbonate + phosphoenolpyruvate  (intracellular)

217. MNXR20175_i, EC 6.3.4.14
   H(+) + a carboxylated-biotinylated [BCCP dimer] + ADP + phosphate ⇌ ATP + bicarbonate + a biotinylated [BCCP dimer]  (intracellular)
   Genes: MetaCyc_GI0C_2329_MONOMER

218. MNXR61852_i, EC 6.4.1.2
   H(+) + ADP + phosphate + malonyl-CoA ⇌ acetyl-CoA(4-) + ATP + bicarbonate  (intracellular)
   Genes: MetaCyc_GI0C_2330_MONOMER or MetaCyc_GI0C_2327_MONOMER

219. MNXR63875_i, EC 6.4.1.2
   a biotinylated [BCCP dimer] + malonyl-CoA ⇌ a carboxylated-biotinylated [BCCP dimer] + acetyl-CoA(4-)  (intracellular)
   Genes: MetaCyc_GI0C_2327_MONOMER

220. Acetyl-CoA:2-deoxystreptamine-antibiotic N3'-acetyltransferase (MNXR56842_i), EC 2.3.1.81
   CoA + N(3')-acetyl-2-deoxystreptamine antibiotic ⇌ a 2-deoxystreptamine antibiotic + acetyl-CoA(4-)  (intracellular)
   Genes: MetaCyc_GI0C_2146_MONOMER

221. MNXR23691_i, EC 2.3.1.84
   CoA + geranyl acetate ⇌ acetyl-CoA(4-) + geraniol  (intracellular)
   Genes: MetaCyc_GI0C_4162_MONOMER

222. MNXR22089_i, EC 2.3.1.84
   CoA + butyl acetate ⇌ acetyl-CoA(4-) + butan-1-ol  (intracellular)
   Genes: MetaCyc_GI0C_4162_MONOMER

223. MNXR62719_i, EC 2.3.1.84
   acetyl-CoA(4-) + 4-hydroxycinnamyl alcohol ⇌ coumaryl acetate + CoA  (intracellular)
   Genes: MetaCyc_GI0C_4162_MONOMER

224. MNXR23733_i, EC 2.3.1.84
   CoA + coniferyl acetate ⇌ acetyl-CoA(4-) + coniferol  (intracellular)
   Genes: MetaCyc_GI0C_4162_MONOMER

225. MNXR22773_i, EC 2.3.1.84
   CoA + benzyl acetate ⇌ acetyl-CoA(4-) + benzyl alcohol  (intracellular)
   Genes: MetaCyc_GI0C_4162_MONOMER

226. MNXR22090_i, EC 2.3.1.84
   CoA + ethyl acetate ⇌ acetyl-CoA(4-) + ethanol  (intracellular)
   Genes: MetaCyc_GI0C_4162_MONOMER

227. MNXR23435_i, EC 3.1.3.1
   ethanol + phosphate ⇌ ethyl phosphate(2-) + H2O  (intracellular)
   Genes: MetaCyc_GI0C_4199_MONOMER

228. MNXR22022_i, EC 3.1.1.1
   H2O + benzyl-6-hydroxy-2-cyclohexene-on-oyl ⇌ H(+) + benzyl alcohol + 6-hydroxy-2-cyclohexen-one-carboxylate  (intracellular)
   Genes: MetaCyc_GI0C_1509_MONOMER

229. MNXR22021_i, EC 3.1.1.1
   H2O + salicyl-6-hydroxy-2-cyclohexene-on-oyl ⇌ H(+) + salicyl alcohol + 6-hydroxy-2-cyclohexen-one-carboxylate  (intracellular)
   Genes: MetaCyc_GI0C_1509_MONOMER

230. MNXR22800_i
   2 a biotinylated [BCCP monomer] ⇌ a biotinylated [BCCP dimer]  (intracellular)

231. MNXR61613_i, EC 2.7.3.9
   pyruvate + 3'-phospho-L-histidine ⇌ a [protein]-L-histidine + phosphoenolpyruvate  (intracellular)
   Genes: MetaCyc_GI0C_2739_MONOMER or MetaCyc_GI0C_3607_MONOMER or MetaCyc_GI0C_3256_MONOMER

232. MNXR62005_i, EC 2.7.1.69
   3'-phospho-L-histidine + alpha-lactose ⇌ lactose 6-phosphate + a [protein]-L-histidine  (intracellular)
   Genes: MetaCyc_GI0C_3612_MONOMER

233. MNXR61950_i, EC 2.7.1.69
   H2O + a [protein]-L-histidine + D-fructofuranose 1-phosphate(2-) ⇌ keto-D-fructose + 3'-phospho-L-histidine  (intracellular)
   Genes: MetaCyc_GI0C_3612_MONOMER

234. MNXR61962_i, EC 5.3.1.5
   D-glucopyranose ⇌ keto-D-fructose  (intracellular)
   Genes: MetaCyc_GI0C_717_MONOMER or MetaCyc_GI0C_753_MONOMER or MetaCyc_GI0C_757_MONOMER or MetaCyc_GI0C_762_MONOMER or MetaCyc_GI0C_771_MONOMER or MetaCyc_GI0C_782_MONOMER or MetaCyc_GI0C_1126_MONOMER or MetaCyc_GI0C_2615_MONOMER or MetaCyc_GI0C_2620_MONOMER or MetaCyc_GI0C_3514_MONOMER or MetaCyc_GI0C_3840_MONOMER

235. MNXR61610_i, EC 2.7.1.69
   sucrose + 3'-phospho-L-histidine ⇌ a [protein]-L-histidine + sugar phosphate  (intracellular)
   Genes: MetaCyc_GI0C_1374_MONOMER or MetaCyc_GI0C_3612_MONOMER

236. MNXR19579_i, EC 2.7.13.3
   H(+) + a protein N-phospho-L-histidine + ADP ⇌ ATP + a [protein]-L-histidine  (intracellular)
   Genes: MetaCyc_GI0C_535_MONOMER or MetaCyc_GI0C_630_MONOMER or MetaCyc_GI0C_1198_MONOMER or MetaCyc_GI0C_1275_MONOMER or MetaCyc_GI0C_1396_MONOMER or MetaCyc_GI0C_1638_MONOMER or MetaCyc_GI0C_2259_MONOMER or MetaCyc_GI0C_2345_MONOMER or MetaCyc_GI0C_2408_MONOMER or MetaCyc_GI0C_2737_MONOMER or MetaCyc_GI0C_3743_MONOMER

237. Phosphoenolpyruvate:glycerone phosphotransferase (MNXR1539_i), EC 2.7.1.121
   pyruvate + glycerone phosphate ⇌ glycerone + phosphoenolpyruvate  (intracellular)
   Genes: MetaCyc_GI0C_2740_MONOMER

238. MNXR62044_i, EC 2.5.1.56
   H2O + N-acetyl-alpha-D-mannosamine + phosphoenolpyruvate ⇌ phosphate + N-acetylneuraminate  (intracellular)
   Genes: MetaCyc_GI0C_4318_MONOMER

239. MNXR63849_i, EC 2.7.7.43
   H(+) + diphosphate(3-) + CMP-N-acetyl-beta-neuraminate ⇌ CTP(3-) + N-acetylneuraminate  (intracellular)
   Genes: MetaCyc_GI0C_4319_MONOMER

240. MNXR24363_i
   H2O + dCTP(3-) + an oxidized flavodoxin ⇌ a reduced flavodoxin + CTP(3-)  (intracellular)

241. RXN-13991
   a 7,8-dihydroxy-long-chain acyl-[acp]: + dioxygen + a reduced flavodoxin ⇌ 7-oxoheptanoyl-[acyl-carrier-protein]: + an n-alkanal + 2 H2O + an oxidized flavodoxin  (intracellular)

242. RXN-13836
   a 7-hydroxy-long-chain acyl-[acp]: + a reduced flavodoxin + dioxygen ⇌ a 7,8-dihydroxy-long-chain acyl-[acp]: + an oxidized flavodoxin + H2O  (intracellular)

243. MNXR24365_i
   H2O + dATP + an oxidized flavodoxin ⇌ ATP + a reduced flavodoxin  (intracellular)

244. MNXR49917_i, EC 1.97.1.4
   S-adenosyl-L-methionine + a reduced flavodoxin + a [formate C acetyltransferase]-glycine ⇌ a [formate C acetyltransferase]-glycin -2-yl radical + a flavodoxin semiquinone + 5'-deoxyadenosine + L-methionine zwitterion  (intracellular)
   Genes: MetaCyc_GI0C_231_MONOMER or MetaCyc_GI0C_3571_MONOMER or MetaCyc_GI0C_4226_MONOMER

245. MNXR20781_i, EC 1.97.1.-
   S-adenosyl-L-methionine + an inactive ribonucleoside triphosphate reductase ⇌ an active ribonucleoside triphosphate reductase + 5'-deoxyadenosine + L-methionine zwitterion  (intracellular)
   Genes: MetaCyc_GI0C_1470_MONOMER

246. MNXR57577_i, EC 4.1.99.17
   3 H(+) + 5'-deoxyadenosine + formate + L-methionine zwitterion + 4-amino-2-methyl-5-phosphonatomethylpyrimidine(2-) + carbon monoxide ⇌ S-adenosyl-L-methionine + 5-amino-1-(5-phosphonato-D-ribosyl)imidazol-3-ium  (intracellular)

247. MNXR37815_i, EC 2.1.1.151
   H(+) + S-adenosyl-L-homocysteine + cobalt-precorrin-3 ⇌ S-adenosyl-L-methionine + cobalt-precorrin-2  (intracellular)
   Genes: MetaCyc_GI0C_198_MONOMER

248. MNXR63613_i, EC 4.99.1.3
   4 H(+) + cobalt-precorrin-2 ⇌ precorrin-2(7-) + Co(2+)  (intracellular)
   Genes: MetaCyc_GI0C_178_MONOMER

249. MNXR6043_i, EC 2.1.1.107
   S-adenosyl-L-homocysteine + precorrin-2(7-) ⇌ S-adenosyl-L-methionine + precorrin-1(8-)  (intracellular)
   Genes: MetaCyc_GI0C_192_MONOMER

250. S-adenosyl-L-methionine:uroporphyrinogen-III C-methyltransferase (MNXR5475_i), EC 2.1.1.107
   H(+) + S-adenosyl-L-homocysteine + precorrin-1(8-) ⇌ S-adenosyl-L-methionine + uroporphyrinogen III(8-)  (intracellular)
   Genes: MetaCyc_GI0C_489_MONOMER or MetaCyc_GI0C_3603_MONOMER

251. MNXR49698_i, EC 2.1.1.-
   S-adenosyl-L-homocysteine + a methylated methyl acceptor ⇌ S-adenosyl-L-methionine + a demethylated methyl acceptor  (intracellular)

252. MNXR20521_i, EC 2.1.1.101
   H(+) + S-adenosyl-L-homocysteine + tylosin ⇌ macrocin + S-adenosyl-L-methionine  (intracellular)
   Genes: MetaCyc_GI0C_1354_MONOMER

253. MNXR62389_i, EC 2.1.1.197
   S-adenosyl-L-homocysteine + malonyl-CoA methyl ester ⇌ S-adenosyl-L-methionine + malonyl-CoA  (intracellular)

254. MNXR63794_i, EC 2.3.1.41
   H(+) + an octanoyl-[acp] + malonyl-CoA ⇌ CoA + CO(2) + a 3-oxo-decanoyl-[acp]  (intracellular)
   Genes: MetaCyc_GI0C_2334_MONOMER

255. MNXR23871_i, EC 1.1.1.100
   H(+) + NADPH + a 3-oxo-decanoyl-[acp] ⇌ NADP(+) + an (R)-3-hydroxydecanoyl-[acp]  (intracellular)

256. MNXR20342_i, EC 4.2.1.59
   H2O + a trans-Δ2-decenoyl-[acp] ⇌ an (R)-3-hydroxydecanoyl-[acp]  (intracellular)
   Genes: MetaCyc_GI0C_2335_MONOMER

257. MNXR19616_i, EC 1.1.1.100
   H(+) + NADPH + a 3-oxoacyl-[acp] ⇌ NADP(+) + a (3R)-3-hydroxyacyl-[acyl-carrier protein]  (intracellular)
   Genes: MetaCyc_GI0C_2333_MONOMER

258. MNXR19611_i, EC 4.2.1.59
   H2O + a trans-2-enoyl-[acyl-carrier protein] ⇌ a (3R)-3-hydroxyacyl-[acyl-carrier protein]  (intracellular)

259. MNXR62581_i, EC 1.6.5.2
   H(+) + plastoquinone-9 + NADPH ⇌ plastoquinol-9 + NADP(+)  (intracellular)

260. MNXR21510_i, EC 1.1.1.100
   H(+) + a 3-oxo-pimelyl-[acp] methyl ester + NADPH ⇌ a 3R-hydroxypimelyl-[acp] methyl ester + NADP(+)  (intracellular)

261. MNXR21511_i, EC 4.2.1.59
   a 3R-hydroxypimelyl-[acp] methyl ester ⇌ an enoylpimelyl-[acp] methyl ester + H2O  (intracellular)

262. MNXR64040_i, EC 1.1.1.100
   H(+) + a cis,cis-delta7,19-3-oxo-C38:2-[acp] + NADPH ⇌ a cis,cis-delta7,19-3-hydroxyC38:2-[acp] + NADP(+)  (intracellular)
   Genes: MetaCyc_GI0C_2333_MONOMER

263. MNXR64074_i, EC 1.1.1.100
   H(+) + a cis,cis-delta21,39-3-oxo-C58:2-[acp] + NADPH ⇌ a cis,cis-delta21,39-3-hydroxyC58:2-[acp] + NADP(+)  (intracellular)
   Genes: MetaCyc_GI0C_2333_MONOMER

264. MNXR64085_i, EC 1.1.1.100
   H(+) + a cis,cis-delta11,29-3-oxo-C48:2-[acp] + NADPH ⇌ a cis,cis-delta11,29-3-hydroxy C48:2-[acp] + NADP(+)  (intracellular)
   Genes: MetaCyc_GI0C_2333_MONOMER

265. MNXR64091_i, EC 1.1.1.100
   H(+) + a cis,cis-delta19,31-3-oxo-C50:2-[acp] + NADPH ⇌ a cis,cis-delta19,31-3-hydroxyC50:2-[acp] + NADP(+)  (intracellular)
   Genes: MetaCyc_GI0C_2333_MONOMER

266. MNXR20965_i, EC 1.1.1.100
   H(+) + a 3-oxo-cis-Δ7-tetradecenoyl-[acp] + NADPH ⇌ a 3R-hydroxy cis Δ7-tetradecenoyl-[acp] + NADP(+)  (intracellular)
   Genes: MetaCyc_GI0C_2333_MONOMER

267. MNXR20966_i, EC 4.2.1.59
   a 3R-hydroxy cis Δ7-tetradecenoyl-[acp] ⇌ a trans-Δ3-cis-Δ7-tetradecenoyl-[acp] + H2O  (intracellular)

268. MNXR23892_i, EC 1.1.1.100
   H(+) + a 3-oxo-cis-vaccenoyl-[acp] + NADPH ⇌ a (R)-3-hydroxy-cis-vaccenoyl-[acp] + NADP(+)  (intracellular)

269. MNXR23893_i, EC 4.2.1.59
   a (R)-3-hydroxy-cis-vaccenoyl-[acp] ⇌ a cis-vaccen-2-enoyl-[acp] + H2O  (intracellular)

270. MNXR64031_i, EC 1.1.1.100
   H(+) + a cis,cis-delta13,25-3-oxo-C44:2-[acp] + NADPH ⇌ a cis,cis-delta13,25-3-hydroxyC44:2-[acp] + NADP(+)  (intracellular)
   Genes: MetaCyc_GI0C_2333_MONOMER

271. MNXR64012_i, EC 1.1.1.100
   H(+) + a cis-delta19-3-oxo-C38:1-[acp] + NADPH ⇌ a cis-delta19-3-hydroxyC38:1-[acp] + NADP(+)  (intracellular)

272. MNXR64043_i, EC 1.1.1.100
   H(+) + a cis-delta21-3-oxo-C40:1-[acp] + NADPH ⇌ a cis-delta21-3-hydroxyC40:1-[acp] + NADP(+)  (intracellular)

273. MNXR64021_i, EC 1.1.1.100
   H(+) + a cis-delta11-3-oxo-C30:1-[acp] + NADPH ⇌ a cis-delta11-3-hydroxyC30:1-[acp] + NADP(+)  (intracellular)

274. MNXR64035_i, EC 1.1.1.100
   H(+) + a cis-delta9-3-oxo-C28:1-[acp] + NADPH ⇌ a cis-delta9-3-hydroxyC28:1-[acp] + NADP(+)  (intracellular)

275. MNXR64079_i, EC 1.1.1.100
   H(+) + a cis,cis-delta17,29-3-oxo-C48:2-[acp] + NADPH ⇌ a cis,cis-delta17,29-3-hydroxyC48:2-[acp] + NADP(+)  (intracellular)
   Genes: MetaCyc_GI0C_2333_MONOMER

276. MNXR21506_i, EC 1.1.1.100
   H(+) + a 3-oxo-glutaryl-[acp] methyl ester + NADPH ⇌ a 3R-hydroxyglutaryl-[acp] methyl ester + NADP(+)  (intracellular)

277. MNXR21507_i, EC 4.2.1.59
   a 3R-hydroxyglutaryl-[acp] methyl ester ⇌ an enoylglutaryl-[acp] methyl ester + H2O  (intracellular)

278. MNXR23888_i, EC 1.1.1.100
   H(+) + a 3-oxo-petroslinoyl-[acp] + NADPH ⇌ a (R)-3-hydroxypetroselinoyl-[acp] + NADP(+)  (intracellular)

279. MNXR64059_i, EC 1.1.1.100
   H(+) + a cis,cis-delta19,37-3-oxo-C56:2-[acp] + NADPH ⇌ a cis,cis-delta19,37-3-hydroxy-C56:2-[acp] + NADP(+)  (intracellular)
   Genes: MetaCyc_GI0C_2333_MONOMER

280. MNXR64065_i, EC 1.1.1.100
   H(+) + a cis,cis-delta15,27-3-oxo-C46:2-[acp] + NADPH ⇌ a cis,cis-delta15,27-3-hydroxyC46:2-[acp] + NADP(+)  (intracellular)
   Genes: MetaCyc_GI0C_2333_MONOMER

281. MNXR64073_i, EC 1.1.1.100
   H(+) + a cis,cis-delta9,27-3-oxo-C46:2-[acp] + NADPH ⇌ a cis,cis-delta9,27-3-hydroxyC46:2-[acp] + NADP(+)  (intracellular)
   Genes: MetaCyc_GI0C_2333_MONOMER

282. MNXR64052_i, EC 1.1.1.100
   H(+) + a cis-delta7-3-oxo-C26:1-[acp] + NADPH ⇌ a cis-delta7-3-hydroxyC26:1-[acp] + NADP(+)  (intracellular)

283. MNXR23878_i, EC 1.1.1.100
   H(+) + NADPH + a 3-oxo-myristoyl-[acp] ⇌ NADP(+) + an (3R)-3-hydroxymyristoyl-[acp]  (intracellular)

284. MNXR24130_i, EC 1.1.1.100
   H(+) + a 3-oxo-cis-Δ5-dodecenoyl-[acp] + NADPH ⇌ a 3R-hydroxy cis Δ5-dodecenoyl-[acp] + NADP(+)  (intracellular)
   Genes: MetaCyc_GI0C_2333_MONOMER

285. MNXR24131_i, EC 4.2.1.59
   a trans-Δ3-cis-Δ5-dodecenoyl-[acp] + H2O ⇌ a 3R-hydroxy cis Δ5-dodecenoyl-[acp]  (intracellular)

286. MNXR64011_i, EC 1.1.1.100
   H(+) + a cis,cis-delta13,31-3-oxo-C50:2-[acp] + NADPH ⇌ a cis,cis-delta13,31-3-hydroxy C50:2-[acp] + NADP(+)  (intracellular)
   Genes: MetaCyc_GI0C_2333_MONOMER

287. MNXR64037_i, EC 1.1.1.100
   H(+) + a cis,cis-delta9,21-3-oxo-C40:2-[acp] + NADPH ⇌ a cis,cis-delta9,21-3-hydroxyC40:2-[acp] + NADP(+)  (intracellular)
   Genes: MetaCyc_GI0C_2333_MONOMER

288. MNXR64025_i, EC 1.1.1.100
   H(+) + a cis,cis-delta17,35-3-oxo-C54:2-[acp] + NADPH ⇌ a cis,cis-delta17,35-3-hydroxyC54:2-[acp] + NADP(+)  (intracellular)
   Genes: MetaCyc_GI0C_2333_MONOMER

289. MNXR64058_i, EC 1.1.1.100
   H(+) + a cis,cis-delta5,17-3-oxo-C36:2-[acp] + NADPH ⇌ a cis,cis-delta5,17-3-hydroxyC36:2[acp] + NADP(+)  (intracellular)
   Genes: MetaCyc_GI0C_2333_MONOMER

290. MNXR23874_i, EC 1.1.1.100
   H(+) + NADPH + a 3-oxo-dodecanoyl-[acp] ⇌ a (R)-3-hydroxydodecanoyl-[acp] + NADP(+)  (intracellular)

291. MNXR64075_i, EC 1.1.1.100
   H(+) + a cis,cis-delta11,23-3-oxo-C42:2-[acp] + NADPH ⇌ a cis,cis-delta11,23-3-hydroxyC42:2-[acp] + NADP(+)  (intracellular)
   Genes: MetaCyc_GI0C_2333_MONOMER

292. MNXR24132_i, EC 1.3.1.10
   H(+) + a trans-Δ3-cis-Δ5-dodecenoyl-[acp] + NADPH ⇌ a cis-Δ5-dodecenoyl-[acp] + NADP(+)  (intracellular)

293. MNXR37315_i, EC 2.3.1.41
   a 3-oxo-cis-Δ7-tetradecenoyl-[acp] + CO(2) + holo-[acyl-carrier protein] ⇌ a cis-Δ5-dodecenoyl-[acp] + a malonyl-[acp]  (intracellular)
   Genes: MetaCyc_GI0C_2334_MONOMER